Bile acid metabolism in Escherichia coli KTE29
Subsystem of AGORA2 Escherichia coli KTE29, a genome-scale metabolic model of Escherichia coli KTE29, version 2.01. It holds 6 reactions and 2 genes.

- Cholate + Nicotinamide adenine dinucleotide <-> 3alpha,12alpha-Dihydroxy-7-oxo-5beta-cholanate + proton + Nicotinamide adenine dinucleotide - reduced in the cytosol. 7-alpha-hydroxysteroid dehydrogenase, no gene assigned.
- Cholate [periplasm] + Nicotinamide adenine dinucleotide [cytosol] <-> 3alpha,12alpha-Dihydroxy-7-oxo-5beta-cholanate [periplasm] + proton [cytosol] + Nicotinamide adenine dinucleotide - reduced [cytosol]. 7-alpha hydroxysteroid dehydrogenase, NAD+ dependent, cholate specific, periplasmatic, no gene assigned.
- chenodeoxycholate [periplasm] + Nicotinamide adenine dinucleotide [cytosol] <-> 7-Dehydrochenodeoxycholate [periplasm] + proton [cytosol] + Nicotinamide adenine dinucleotide - reduced [cytosol]. 7-alpha hydroxysteroid dehydrogenase, NAD+ dependent, chenodeoxycholate specific, periplasmatic, no gene assigned.
- Glycodeoxycholic Acid + Water -> deoxycholic acid + Glycine + proton in the periplasm. Glycodeoxycholate hydrolysis by bile salt hydrolase (EC 3.5.1.24), periplasmatic, no gene assigned.
- 3alpha,7alpha,12alpha,24-Tetrahydroxy-5beta-cholestanoyl-CoA + Nicotinamide adenine dinucleotide <-> 3alpha,7alpha,12alpha-trihydroxy-24-oxo-5beta-cholestan-26-oyl-CoA(4-) + proton + Nicotinamide adenine dinucleotide - reduced in the cytosol. rxn03289, encoded by WEQ_RS11005 or WEQ_RS03640.
- Water + Taurodeoxycholic acid -> deoxycholic acid + Taurine in the periplasm. Taurodeoxycholate hydrolysis by bile salt hydrolase (EC 3.5.1.24), periplasmatic, no gene assigned.